Tryptophan metabolism in Staphylococcus aureus M1451
Subsystem of AGORA2 Staphylococcus aureus M1451, a genome-scale metabolic model of Staphylococcus aureus M1451, version 2.01. It holds 9 reactions and 14 genes.

- 2 Acetyl-CoA ⇌ Acetoacetyl-CoA + CoA in the cytosol. Acetyl Coenzyme A C-Acetyltransferase (EC 2.3.1.9), encoded by (U97_RS05035 or U97_RS06675 or U97_RS05635) or (U97_RS05635 or U97_RS06675). Rhea 21039; KEGG R00238; MetaNetX MNXR95194.
- chorismate + L-glutamine → anthranilate + L-glutamate + H+ + Pyruvate in the cytosol. anthranilate synthase (EC 4.1.3.27), encoded by 1158494.3.1290_1.peg or 1158494.3.1291_2.peg. MetaNetX MNXR32743.
- anthranilate + 5-Phospho-alpha-D-ribose 1-diphosphate → Diphosphate + N-(5-Phospho-D-ribosyl)anthranilate in the cytosol. anthranilate phosphoribosyltransferase (EC 2.4.2.18), encoded by 1158494.3.1292_5.peg. MetaNetX MNXR68365.
- N-(5-Phospho-D-ribosyl)anthranilate ⇌ 1-(2-Carboxyphenylamino)-1-deoxy-D-ribulose 5-phosphate in the cytosol. phosphoribosylanthranilate isomerase (EC 5.3.1.24), encoded by 1158494.3.1294_6.peg. MetaNetX MNXR4422.
- 1-(2-Carboxyphenylamino)-1-deoxy-D-ribulose 5-phosphate + H+ → C-(3-Indolyl)-glycerol 3-phosphate + CO2 + H2O in the cytosol. indole-3-glycerol-phosphate synthase (EC 4.1.1.48), encoded by 1158494.3.1293_9.peg. MetaNetX MNXR3091.
- C-(3-Indolyl)-glycerol 3-phosphate + L-serine → Glyceraldehyde 3-phosphate + H2O + L-tryptophan in the cytosol. tryptophan synthase (indoleglycerol phosphate) (EC 4.2.1.20), encoded by 1158494.3.1295_11.peg or 1158494.3.1296_10.peg. MetaNetX MNXR7565.
- C-(3-Indolyl)-glycerol 3-phosphate ⇌ Glyceraldehyde 3-phosphate + Indole in the cytosol. (1S,2R)-1-C-(indol-3-yl)glycerol 3-phosphate (EC 4.2.1.20), encoded by U97_RS10540 and U97_RS10545. MetaNetX MNXR9546.
- Indole + L-serine → H2O + L-tryptophan in the cytosol. tryptophan synthase (indole) (EC 4.2.1.122, 4.2.1.20), encoded by U97_RS10540 and U97_RS10545.
- chorismate + Ammonium → anthranilate + H2O + H+ + Pyruvate in the cytosol. anthranilate synthase 2 (EC 4.1.3.27), encoded by U97_RS10520 and U97_RS10515. MetaNetX MNXR81688.